521097.5 (emmamglass/PATHGENN): Terpenoid backbone biosynthesis
Organism: Capnocytophaga ochracea DSM 7271
10 reactions and 8 genes.
The model file names no subsystems; reactions are grouped by the subsystem or pathway that their identifiers have in BiGG, VMH, KEGG or MetaCyc, so a group may be only a fragment of its pathway.
Gene identifiers with a prefix, such as coc:Coch_0497, appear to be sequence matches in KEGG and can belong to other species.

reaction | equation | compartment | EC | gene rule | PMID
Atp:(R)-5-Diphosphomevalonate Carboxy-Lyase (Adding Atp; Isopentenyl-Diphosphate-Forming) | 5-diphosphomevalonate + ATP => Isopentenyldiphosphate + ADP + Phosphate + CO2 | cytosol | 4.1.1.33 | coc:Coch_0497 | -
Isopentenylpyrophosphate Isomerase | Isopentenyldiphosphate <=> DMAPP | cytosol | 5.3.3.2 | coc:Coch_2043 | -
(2E,6E)-farnesyl diphosphate synthetase | Isopentenyldiphosphate + DMAPP => PPi + H+ + Geranyldiphosphate | cytosol | 2.5.1.1 | coc:Coch_1844 | -
(2E,6E)-farnesyl diphosphate synthase | Geranyldiphosphate + Isopentenyldiphosphate => PPi + H+ + Farnesyldiphosphate | cytosol | 2.5.1.10 | coc:Coch_1844 | -
(2E,6E)-Farnesyl-Diphosphate:Isopentenyl-Diphosphate Farnesyltranstransferase (Adding 5 Isopentenyl Units) | Farnesyldiphosphate + 5 Isopentenyldiphosphate => 5 PPi + 5 H+ + Farnesylfarnesylgeraniol | cytosol | 2.5.1.90 | coc:Coch_2084 | -
Trans,Trans-Farnesyl-Diphosphate:Isopentenyl-Diphosphate Farnesyltranstransferase | Isopentenyldiphosphate + Farnesyldiphosphate => PPi + H+ + Geranylgeranyl diphosphate | cytosol | 2.5.1.29 | coc:Coch_1844 | -
Di-Trans,Poly-Cis-Decaprenyl-Diphosphate:Isopentenyl-Diphosphate | trans,trans,cis-Geranylgeranyl diphosphate + 7 Isopentenyldiphosphate => 7 PPi + 7 H+ + Bactoprenyl diphosphate | cytosol | 2.5.1.31 | coc:Coch_1356 | -
Hydroxymethylglutaryl-Coa Reductase | Mevalonic acid + 2 NAD + CoA <=> 2 NADH + 2 H+ + HMG-CoA | cytosol | 1.1.1.88 | ten:LPB136_08175 or coc:Coch_1037 | -
(E)-4-hydroxy-3-methylbut-2-en-1-yl diphosphate reductase | 1-Hydroxy-2-methyl-2-butenyl 4-diphosphate + NADH + H+ => H2O + NAD + DMAPP | cytosol | 1.17.1.2 | piv:NCTC13079_00754 | -
(E)-4-hydroxy-3-methylbut-2-en-1-yl diphosphate reductase | NADPH + H+ + 1-Hydroxy-2-methyl-2-butenyl 4-diphosphate => H2O + NADP + Isopentenyldiphosphate | cytosol | 1.17.1.2 | piv:NCTC13079_00754 | -